One subsystem of allOutput (diCenzo-GC/S_meliloti_pSymA_swapping), a genome-scale metabolic model of an organism or community that the file does not name: 6 reactions and 7 genes.
The model file names no subsystems; reactions are grouped by the subsystem or pathway that their identifiers have in BiGG, VMH, KEGG or MetaCyc, so a group may be only a fragment of its pathway.

- DKHP <=> Glycerone-phosphate + 3-Oxopropanoate in the cytosol. 5-Dehydro-2-deoxy-D-glyconate-6-phosphate (EC 4.1.2.29), encoded by unknown gene.
- H2O + Inositol 1-phosphate => H+ + Phosphate + L-Inositol in the cytosol. myo-Inositol 1-phosphate phosphahydrolase (EC 3.1.3.25), encoded by Annotation_Ak83.CDS.13641 or Annotation_Ak83.CDS.9297 or Annotation_Ak83.CDS.9489 or Annotation_Ak83.CDS.2120.
- H2O + Inositol 4-phosphate => H+ + Phosphate + L-Inositol in the cytosol. myo-Inositol 4-phosphate phosphahydrolase (EC 3.1.3.25), encoded by Annotation_Ak83.CDS.13641 or Annotation_Ak83.CDS.9297 or Annotation_Ak83.CDS.9489 or Annotation_Ak83.CDS.2120.
- 2-Inosose => H2O + DKDI in the cytosol. 2,4,6/3,5-Pentahydroxycyclohexanone hydro-lyase (EC 4.2.1.44), encoded by Annotation_Ak83.CDS.14491.
- H2O + DKDI => H+ + 5-Deoxy glucuronic acid in the cytosol. rxn12147 (EC 3.7.1.-, 3.7.1.22), encoded by Annotation_Ak83.CDS.14492.
- 5-Deoxy glucuronic acid <=> DKH in the cytosol. rxn12146 (EC 5.3.1.-), encoded by Annotation_Ak83.CDS.14490.

Genes: Annotation_Ak83.CDS.13641, Annotation_Ak83.CDS.9297, Annotation_Ak83.CDS.9489, Annotation_Ak83.CDS.2120, Annotation_Ak83.CDS.14491, Annotation_Ak83.CDS.14490, Annotation_Ak83.CDS.14492

Subsystem: Inositol phosphate metabolism